One subsystem of C_acetobutylicum (DriesClose/Validation-PaRMMoSaHN), a genome-scale metabolic model of an organism or community that the file does not name: 17 reactions and 4 genes.

reaction | equation | compartment | EC | gene rule | PMID
ATP:2'-deoxy-5-hydroxymethylcytidine-5'-diphosphate phosphotransferase | ATP + 2'-Deoxy-5-hydroxymethylcytidine-5'-diphosphate <=> ADP + 2'-Deoxy-5-hydroxymethylcytidine-5'-triphosphate | cytosol | 2.7.4.6 | BCPNCO_15880 | -
ATP:UDP phosphotransferase | ATP + UDP <=> ADP + UTP | cytosol | 2.7.4.6 | BCPNCO_15880 | -
UTP:ammonia ligase(ADP-forming) | NH3 + ATP + UTP => Phosphate + 2 H+ + ADP + CTP | cytosol | 6.3.4.2 | BCPNCO_14800 | -
ATP:CDP phosphotransferase | ATP + CDP <=> ADP + CTP | cytosol | 2.7.4.6 | BCPNCO_15880 | -
UTP:L-glutamine amido-ligase (ADP-forming) | H2O + ATP + L-Glutamine + UTP => Phosphate + 2 H+ + ADP + L-Glutamate + CTP | cytosol | 6.3.4.2 | BCPNCO_14800 | -
ATP:UMP phosphotransferase | H+ + ATP + UMP <=> ADP + UDP | cytosol | 2.7.4.22, 2.7.4.14, 2.7.4.5 | BCPNCO_09240 | -
ATP:GDP phosphotransferase | ATP + GDP <=> ADP + GTP | cytosol | 2.7.4.6 | BCPNCO_15880 | -
ATP:nucleoside-diphosphate phosphotransferase | ATP + NDP <=> ADP + NTP | cytosol | 2.7.4.6 | BCPNCO_15880 | -
ATP:CMP phosphotransferase | H+ + ATP + CMP => ADP + CDP | cytosol | 2.7.4.22, 2.7.4.14, 2.7.4.5 | BCPNCO_09240 or BCPNCO_09525 | -
ATP:IDP phosphotransferase | ATP + IDP <=> ADP + ITP | cytosol | 2.7.4.6 | BCPNCO_15880 | -
ATP:dADP phosphotransferase | ATP + dADP <=> ADP + dATP | cytosol | 2.7.4.6 | BCPNCO_15880 | -
ATP:dCMP phosphotransferase | H+ + ATP + dCMP <=> ADP + dCDP | cytosol | 2.7.4.22, 2.7.4.14, 2.7.4.5 | BCPNCO_09240 or BCPNCO_09525 | -
ATP:dCDP phosphotransferase | ATP + dCDP <=> ADP + dCTP | cytosol | 2.7.4.6 | BCPNCO_15880 | -
ATP:dGDP phosphotransferase | ATP + dGDP <=> ADP + dGTP | cytosol | 2.7.4.6 | BCPNCO_15880 | -
ATP:dTDP phosphotransferase | ATP + dTDP <=> ADP + TTP | cytosol | 2.7.4.6 | BCPNCO_15880 | -
ATP:dUDP phosphotransferase | ATP + dUDP <=> ADP + dUTP | cytosol | 2.7.4.6 | BCPNCO_15880 | -
ATP:dIDP phosphotransferase | ATP + dIDP <=> ADP + dITP | cytosol | 2.7.4.6 | BCPNCO_15880 | -

Subsystem: UTP and CTP de novo biosynthesis